Cardiolipin Biosynthesis CL(13:0/a-13:0/i-14:0/i-18:0) (SMP0196319)

Organism: Homo sapiens
Category: Metabolite Pathway / Metabolic

Reactions among these elements
1. Dihydroxyacetone phosphate + NADH => Glycerol 3-phosphate + NAD; catalyst: Glycerol-3-phosphate dehydrogenase [NAD(+)], cytoplasmic (GPD1)

Proteins
Glycerol-3-phosphate dehydrogenase [NAD(+)], cytoplasmic (GPD1, P21695); 1-Acyl-sn-glycerol-3-phosphate acyltransferase epsilon (AGPAT5, Q9NUQ2); Phosphatidate cytidylyltransferase 2 (CDS2, O95674); CDP-diacylglycerol--glycerol-3-phosphate 3-phosphatidyltransferase, mitochondrial (PGS1, Q32NB8); Phosphatidylglycerophosphatase and protein-tyrosine phosphatase 1 (PTPMT1, Q8WUK0); Cardiolipin synthase (CRLS1, Q9UJA2); Glycerol-3-phosphate acyltransferase

Genes in the diagram
GPAM

Metabolites
Anteisotridecanoyl-CoA; CDP-DG(i-14:0/i-18:0); Coenzyme A; Cytidine monophosphate; Cytidine triphosphate; Dihydroxyacetone phosphate; Glycerol 3-phosphate; Hydrogen Ion; NAD; NADH; PG(16:0/16:0); Phosphate; Pyrophosphate; Tridecanoyl-CoA; Water

Summary
Cardiolipin (CL) is an important component of the inner mitochondrial membrane where it constitutes about 20% of the total lipid composition. It is essential for the optimal function of numerous enzymes that are involved in mitochondrial energy metabolism (Wikipedia). Cardiolipin biosynthesis occurs mainly in the mitochondria, but there also exists an alternative synthesis route for CDP-diacylglycerol that takes place in the endoplasmic reticulum. This second route may supplement this pathway. All membrane-localized enzymes are coloured dark green in the image. First, dihydroxyacetone phosphate (or glycerone phosphate) from glycolysis is used by the cytosolic enzyme glycerol-3-phosphate dehydrogenase [NAD(+)] to synthesize sn-glycerol 3-phosphate. Second, the mitochondrial outer membrane enzyme glycerol-3-phosphate acyltransferase esterifies an acyl-group to the sn-1 position of sn-glycerol 3-phosphate to form 1-acyl-sn-glycerol 3-phosphate (lysophosphatidic acid or LPA). Third, the enzyme 1-acyl-sn-glycerol-3-phosphate acyltransferase converts LPA into phosphatidic acid (PA or 1,2-diacyl-sn-glycerol 3-phosphate) by esterifying an acyl-group to the sn-2 position of the glycerol backbone. PA is then transferred to the inner mitochondrial membrane to continue cardiolipin synthesis. Fourth, magnesium-dependent phosphatidate cytidylyltransferase catalyzes the conversion of PA into CDP-diacylglycerol. Fifth, CDP-diacylglycerol--glycerol-3-phosphate 3-phosphatidyltransferase synthesizes phosphatidylglycerophosphate (PGP). Sixth, phosphatidylglycerophosphatase and protein-tyrosine phosphatase dephosphorylates PGP to form phosphatidylglycerol (PG). Last, cardiolipin synthase catalyzes the synthesis of cardiolipin by transferring a phosphatidyl group from a second CDP-diacylglycerol to PG. It requires a divalent metal cation cofactor.

References
PMID 16678169, PMID 21173190, PMID 22409430, PMID 18238778, PMID 16460752, PMID 24549054, PMID 7772607, PMID 14702039, PMID 17974005